LiH2_transposed_filled_constrained (YahyaFarooqi/AntiGEM): Nucleotide Salvage Pathway
Organism: Bacillus subtilis subsp. subtilis str. 168
30 reactions and 26 genes.
The model file names no subsystems; reactions are grouped by the subsystem or pathway that their identifiers have in BiGG, VMH, KEGG or MetaCyc, so a group may be only a fragment of its pathway.

1. Adenosine kinase, EC 2.7.1.74, 2.7.1.20
   Adenosine + ATP → ADP + AMP + H+  (cytosol)
   Genes: dck

2. Adenylate kinase, EC 2.7.4.3
   AMP + ATP → 2 ADP  (cytosol)
   Genes: adk

3. Deoxyadenylate kinase, EC 2.7.4.11, 2.7.4.13, 2.7.4.3
   ATP + DAMP → ADP + DADP  (cytosol)
   Genes: adk

4. Nucleoside-diphosphate kinase (ATP:dADP), EC 2.7.4.6
   ATP + DADP → ADP + DATP  (cytosol)
   Genes: ndk

5. ATP:cytidine 5'-phosphotransferase, EC 2.7.1.48, 2.7.1.213
   ATP + Cytidine → ADP + CMP + H+  (cytosol)
   Genes: udk

6. Cytidylate kinase (CMP), EC 2.7.4.25, 2.7.4.14
   ATP + CMP → ADP + CDP  (cytosol)
   Genes: cmk

7. Nucleoside-diphosphate kinase (ATP:CDP), EC 2.7.4.6
   ATP + CDP → ADP + CTP  (cytosol)
   Genes: ndk

8. Ribonucleoside-diphosphate reductase (CDP), EC 1.17.4.1
   CDP + Reduced thioredoxin → DCDP + H2O + Oxidized thioredoxin  (cytosol)
   Genes: nrdE and nrdF and nrdI

9. Nucleoside-diphosphate kinase (ATP:dCDP), EC 2.7.4.6
   ATP + DCDP → ADP + DCTP  (cytosol)
   Genes: ndk

10. Deoxyguanylate kinase (dGMP:ATP), EC 2.7.4.13, 2.7.4.12, 2.7.4.8
   ATP + DGMP → ADP + DGDP  (cytosol)
   Genes: gmk

11. Nucleoside-diphosphate kinase (ATP:dGDP), EC 2.7.4.6
   ATP + DGDP → ADP + DGTP  (cytosol)
   Genes: ndk

12. Guanylate kinase (GMP:ATP), EC 2.7.4.8
   ATP + GMP → ADP + GDP  (cytosol)
   Genes: gmk

13. Deoxyuridine kinase (ATP:Deoxyuridine), EC 2.7.1.145, 2.7.1.21
   ATP + Deoxyuridine → ADP + DUMP + H+  (cytosol)
   Genes: tdk Closed in the default model.

14. Thymidylate synthase, EC 2.1.1.45
   DUMP + 5,10-Methylenetetrahydrofolate → 7,8-Dihydrofolate + DTMP  (cytosol)
   Genes: thyA or thyB

15. DTMP kinase, EC 2.7.4.13, 2.7.4.12, 2.7.4.9
   ATP + DTMP → ADP + DTDP  (cytosol)
   Genes: tmk

16. Nucleoside-diphosphate kinase (ATP:dTDP), EC 2.7.4.6
   ATP + DTDP → ADP + DTTP  (cytosol)
   Genes: ndk

17. 5'-nucleotidase (dTMP), EC 3.1.3.35, 3.1.3.89, 3.1.3.5
   DTMP + H2O → Phosphate + Thymidine  (cytosol)
   Genes: yfkN

18. Thymidine phosphorylase, EC 2.4.2.4, 2.4.2.2
   Phosphate + Thymidine → 2-Deoxy-D-ribose 1-phosphate + Thymine  (cytosol)
   Genes: pdp

19. Purine-nucleoside phosphorylase (Deoxyguanosine), EC 2.4.2.1, 2.4.2.4
   2-Deoxy-D-ribose 1-phosphate + Guanine → Deoxyguanosine + Phosphate  (cytosol)
   Genes: deoD or pupG

20. Guanine phosphoribosyltransferase, EC 2.4.2.8, 2.4.2.7, 2.4.2.22
   GMP + Diphosphate → Guanine + 5-Phospho-alpha-D-ribose 1-diphosphate  (cytosol)
   Genes: hprT

21. Xanthine phosphoribosyltransferase, EC 2.4.2.8, 2.4.2.22
   5-Phospho-alpha-D-ribose 1-diphosphate + Xanthine → Diphosphate + Xanthosine 5'-phosphate  (cytosol)
   Genes: xpt Closed in the default model.

22. Deoxyuridine phosphorylase, EC 2.4.2.3, 2.4.2.1, 2.4.2.4, 2.4.2.2
   Deoxyuridine + Phosphate → 2-Deoxy-D-ribose 1-phosphate + Uracil  (cytosol)
   Genes: pdp Closed in the default model.

23. Nucleoside-diphosphate kinase (ATP:GDP), EC 2.7.4.6
   ATP + GDP → ADP + GTP  (cytosol)
   Genes: ndk

24. Nucleoside-diphosphate kinase (ATP:UDP), EC 2.7.4.6
   ATP + UDP → ADP + UTP  (cytosol)
   Genes: ndk

25. Pyrimidine-nucleoside phosphorylase (uracil), EC 2.4.2.3, 2.4.2.2
   Phosphate + Uridine → Alpha-D-Ribose 1-phosphate + Uracil  (cytosol)
   Genes: pdp Closed in the default model.

26. Nicotinate-nucleotide adenylyltransferase, EC 2.7.7.18, 2.7.7.1
   ATP + H+ + Nicotinate D-ribonucleotide → Deamino-NAD+ + Diphosphate  (cytosol)
   Genes: nadD

27. Ribonucleoside-diphosphate reductase (UDP), EC 1.17.4.1
   Reduced thioredoxin + UDP → DUDP + H2O + Oxidized thioredoxin  (cytosol)
   Genes: nrdE and nrdF and nrdI

28. Hypoxanthine dehydrogenase, EC 1.17.1.4
   H2O + Hypoxanthine + NAD+ → H+ + NADH + Xanthine  (cytosol)
   Genes: pucC or pucE or pucA or pucD or pucB Closed in the default model.

29. UMP kinase, EC 2.7.4.4, 2.7.4.22, 2.7.4.14
   ATP + UMP → ADP + UDP  (cytosol)
   Genes: cmk or pyrH

30. Ribonucleoside-diphosphate reductase (ADP), EC 1.17.4.1
   ADP + Reduced thioredoxin → DADP + H2O + Oxidized thioredoxin  (cytosol)
   Genes: nrdE and nrdF and nrdI

Genes: dck, adk, udk, cmk, gmk, tmk, tdk, hprT, pdp, ndk, nadD, nrdE, nrdF, nrdI, thyA, thyB, yfkN, xpt, pucC, pucE, pucA, pucD, pucB, pyrH, deoD, pupG